D-galactose detoxification in an organism or community that the file does not name
Subsystem of Oscillatoria-nigro-viridis (paromita98/RECONSTRUCTION-OF-GENOME-SCALE-METABOLIC-MODEL), a genome-scale metabolic model of an organism or community that the file does not name. It holds 7 reactions and 3 genes.

- UDP-glucose ⇌ UDP-galactose in the cytosol. UDPglucose 4-epimerase (EC 5.1.3.2), encoded by NC_019729_1_4256168_4257133.
- UTP + D-Galactose 1-phosphate ⇌ PPi + UDP-galactose in the cytosol. UTP:alpha-D-galactose-1-phosphate uridylyltransferase (EC 2.7.7.64, 2.7.7.10), encoded by NC_019729_1_1917244_1918260.
- UDP-N-acetylglucosamine ⇌ UDP-N-acetyl-D-galactosamine in the cytosol. UDP-N-acetyl-D-glucosamine 4-epimerase (EC 5.1.3.2), encoded by NC_019729_1_4256168_4257133.
- ATP + Galactose → H+ + ADP + D-Galactose 1-phosphate in the cytosol. ATP:D-galactose 1-phosphotransferase (EC 2.7.1.6), encoded by NC_019729_1_317594_318505.
- dTDPglucose ⇌ dTDP-galactose in the cytosol. dTDPglucose 4-epimerase (EC 5.1.3.2), encoded by NC_019729_1_4256168_4257133.
- ATP + beta D-Galactose → H+ + ADP + D-Galactose 1-phosphate in the cytosol. ATP:D-galactose 1-phosphotransferase (EC 2.7.1.6), encoded by NC_019729_1_317594_318505.
- ATP + alpha-D-Galactose → H+ + ADP + D-Galactose 1-phosphate in the cytosol. ATP:D-galactose 1-phosphotransferase (EC 2.7.1.6), encoded by NC_019729_1_317594_318505.